Murein Biosynthesis in Rothia dentocariosa ATCC 17931
Subsystem of EMBL GEMs Rothia dentocariosa ATCC 17931, a genome-scale metabolic model of Rothia dentocariosa ATCC 17931. It holds 3 reactions and 1 gene.
The model file names no subsystems; reactions are grouped by the subsystem or pathway that their identifiers have in BiGG, VMH, KEGG or MetaCyc, so a group may be only a fragment of its pathway.

reaction | equation | compartment | EC | gene rule | PMID
Murein polymerizing transglycosylase | 2 Undecaprenyl-diphospho-N-acetylmuramoyl-(N-acetylglucosamine)-L-ala-D-glu-meso-2,6-diaminopimeloyl-D-ala-D-ala [cytosol] => 2 H+ [cytosol] + 2 Undecaprenyl diphosphate [cytosol] + Two linked disacharide pentapeptide murein units (uncrosslinked, middle of chain) [periplasm] | several | - | HMPREF0733_RS07930 [WP_013398837_1] | -
Murein D,D-carboxypeptidase (murein5p5p) (periplasm) | H2O + Two linked disacharide pentapeptide murein units (uncrosslinked, middle of chain) => D-Alanine + Two linked disacharide pentapeptide and tetrapeptide murein units (uncrosslinked, middle of chain) | periplasm | 3.4.16.4 | - | -
Murein D,D-carboxypeptidase (murein5p4p) (periplasm) | H2O + Two linked disacharide pentapeptide and tetrapeptide murein units (uncrosslinked, middle of chain) => D-Alanine + Two linked disacharide tetrapeptide murein units (uncrosslinked, middle of chain) | periplasm | 3.4.16.4 | - | -